One subsystem of AGORA2 Lactobacillus plantarum subsp plantarum P 8, a genome-scale metabolic model of Lactobacillus plantarum subsp plantarum P 8, version 2.01: 11 reactions and 15 genes.
Reactions are grouped by the subsystem they have in other AGORA2 strains.

reaction | equation | compartment | EC | gene rule | PMID
3-aminobutyryl-CoA ammonia-lyase | L-3-Aminobutyryl-CoA + H+ => crotonoyl-CoA(4-) + Ammonium | cytoplasm | 4.3.1.14 | WP_015640841.1 | -
Lysine biosynthesis AAA pathway 2/AcetylCoA to Lysine | N2-Acetyl-L-aminoadipyl-delta-phosphate + NADPH => N2-Acetyl-L-aminoadipate semialdehyde + NADP+ + phosphate | cytoplasm | - | LBP_RS10370 or WP_015640771.1 | -
N2-(D-1-carboxylethyl)-L-lysine:NADP+ oxidoreductase (L-lysine-forming) | H2O + Lysopine + NADP+ <=> H+ + L-lysine + NADPH + Pyruvate | cytoplasm | - | LBP_RS02200 or WP_015639984.1 | -
lysine decarboxylase | H+ + L-lysine => 1,5-Diaminopentane + CO2 | cytoplasm | 4.1.1.18 | C7M33_RS10995 [WP_003641337.1] | -
4-hydroxy-tetrahydrodipicolinate synthase | L-Aspartate 4-semialdehyde + Pyruvate <=> 4-hydroxy-tetrahydrodipicolinate + H2O + H+ | cytoplasm | - | 767468.48.1730.peg or 767468.48.2199.peg | -
4-hydroxy-tetrahydrodipicolinate reductase | 4-hydroxy-tetrahydrodipicolinate + H+ + NADH <=> H2O + NAD+ + 2,3,4,5-Tetrahydrodipicolinate | cytoplasm | - | 767468.48.1456.peg | -
L,L-diaminopimelate aminotransferase (irreversible) | L-glutamate + H2O + H+ + 2,3,4,5-Tetrahydrodipicolinate => LL-2,6-Diaminoheptanedioate + 2-Oxoglutarate | cytoplasm | - | 767468.48.1857.peg | -
diaminopimelate epimerase | LL-2,6-Diaminoheptanedioate <=> meso-2,6-Diaminoheptanedioate | cytoplasm | 5.1.1.7 | dapF [WP_003645933.1] or LBP_RS08625 | -
diaminopimelate decarboxylase | meso-2,6-Diaminoheptanedioate + H+ => CO2 + L-lysine | cytoplasm | 4.1.1.20 | 767468.48.790_21.peg | -
Acetyl-L,L-diaminopimelate aminotransferase | 2-Oxoglutarate + N6-Acetyl-LL-2,6-diaminoheptanedioate <=> N Acetyl L 2 amino 6 oxopimelate + L-glutamate | cytoplasm | 2.6.1.- | 767468.48.1856.peg | -
N-acetyl-L,L-diaminopimelate deacetylase irreversible | H2O + N6-Acetyl-LL-2,6-diaminoheptanedioate => LL-2,6-Diaminoheptanedioate + Acetate | cytoplasm | - | 767468.48.1782_17.peg | -

Genes: 767468.48.1857.peg, WP_015640841.1, 767468.48.1456.peg, 767468.48.1730.peg, 767468.48.2199.peg, LBP_RS10370, WP_015640771.1, 767468.48.1856.peg, LBP_RS02200, WP_015639984.1, 767468.48.1782_17.peg, 767468.48.790_21.peg, dapF, LBP_RS08625, C7M33_RS10995

Subsystem: Lysine metabolism